Guanine and Guanosine Salvage (SMP0666882)

Organism: Pseudomonas aeruginosa
Category: Metabolite Pathway / Metabolic
Propagated by homology from SMP0002086

Description:
Guanosine can be converted into guanine through a phosphate driven guanosine phosphorylase resulting in the release of an alpha-D-ribose 1 phosphate and a guanine. This compound in turn reacts with a PRPP through a guanine phosphoribosyltransferase resulting in the release of a pyrophosphate and a GMP. Guanosine can also react with and ATP driven guanosine kinase resulting in the release of an ADP, s hydrogen ion and a GMP